Galactose metabolism in Salmonella enterica subsp enterica serovar Newport str Levine 15
Subsystem of AGORA2 Salmonella enterica subsp enterica serovar Newport str Levine 15, a genome-scale metabolic model of Salmonella enterica subsp enterica serovar Newport str Levine 15, version 2.01. It holds 12 reactions and 19 genes.

- 6-Phospho-D-galactose <-> D-Tagatose 6-phosphate in the cytosol. galactose-6-phosphate isomerase (EC 5.3.1.26), encoded by WP_000151687.1 or SEENLE15_RS20415. MetaNetX MNXR55526.
- Galactitol 1-phosphate + NAD+ <-> H+ + NADH + D-Tagatose 6-phosphate in the cytosol. Galactitol-1-phosphate dehydrogenase (EC 1.1.1.251), encoded by (WP_000844173.1 or SEENLE15_RS02945) or (SEENLE15_RS02945 or WP_000844173.1). MetaNetX MNXR2713.
- D-Galactonate -> 2-Dehydro-3-deoxy-D-galactonate + H2O in the cytosol. galactonate dehydratase (EC 4.2.1.6), encoded by SEENLE15_RS00065 or SEENLE15_RS00065. MetaNetX MNXR2500.
- 2-Dehydro-3-deoxy-D-galactonate + ATP -> 2-Dehydro-3-deoxy-D-galactonate 6-phosphate + ADP + H+ in the cytosol. 2-dehydro-3-deoxygalactonokinase (EC 2.7.1.58), encoded by SEENLE15_RS00055. MetaNetX MNXR33792.
- 2-Dehydro-3-deoxy-D-galactonate 6-phosphate <-> Glyceraldehyde 3-phosphate + Pyruvate in the cytosol. 2-dehydro-3-deoxy-6-phosphogalactonate aldolase (EC 4.1.2.21), encoded by SEENLE15_RS00060 or SEENLE15_RS03325. MetaNetX MNXR55208.
- ATP + D-Galactose -> ADP + D-galactopyranose 1-phosphate + H+ in the cytosol. Galactokinase (EC 2.7.1.6), encoded by WP_001049370.1 or SEENLE15_RS16860. MetaNetX MNXR32659.
- D-galactopyranose 1-phosphate + H+ + UTP <-> Diphosphate + UDP-D-galactose(2-) in the cytosol. Galactose-1-Phosphate Uridylyltransferase (EC 2.7.7.10, 2.7.7.64), encoded by WP_000187475.1 or SEENLE15_RS16855. Rhea 14212; KEGG R00502; MetaNetX MNXR100014.
- UDPglucose <-> UDP-D-galactose(2-) in the cytosol. UDPglucose 4-Epimerase (EC 5.1.3.2), encoded by WP_001265465.1 or SEENLE15_RS16850. KEGG R00291; MetaNetX MNXR105057.
- D-galactopyranose 1-phosphate + UDPglucose <-> D-Glucose 1-phosphate + UDP-D-galactose(2-) in the cytosol. UDPglucose-Hexose-1-Phosphate Uridylyltransferase (EC 2.7.7.12), no gene assigned. KEGG R00955; MetaNetX MNXR105090.
- D-Glucose 1-phosphate + H+ + UTP <-> Diphosphate + UDPglucose in the cytosol. UTP-Glucose-1-Phosphate Uridylyltransferase (EC 2.7.7.9), encoded by WP_000729450.1 or SEENLE15_RS09190 or WP_000981469.1 or SEENLE15_RS11460. MetaNetX MNXR69105.
- Galactitol 1-phosphate + NAD+ <-> L-Tagatose 6-phosphate + NADH in the cytosol. galactitol-1-phosphate:NAD+ oxidoreductase, encoded by WP_000844173.1 or SEENLE15_RS02945.
- 1,4-Lactone + H2O <-> 4-Hydroxyacid + H+ in the cytosol. 1,4-Lactone hydroxyacylhydrolase, encoded by WP_000560527.1.

Genes: SEENLE15_RS00055, SEENLE15_RS00060, SEENLE15_RS03325, WP_000151687.1, SEENLE15_RS20415, SEENLE15_RS00065, WP_001049370.1, SEENLE15_RS16860, WP_000187475.1, SEENLE15_RS16855, WP_000729450.1, SEENLE15_RS09190, WP_000981469.1, SEENLE15_RS11460, WP_000844173.1, SEENLE15_RS02945, WP_000560527.1, WP_001265465.1, SEENLE15_RS16850